TCA cycle IV (2-oxoglutarate decarboxylase) in an organism or community that the file does not name
Subsystem of Mada106 (Talon-Jost/SynCom), a genome-scale metabolic model of an organism or community that the file does not name. It holds 27 reactions and 15 genes.

1. (S)-malate:NAD+ oxidoreductase, EC 1.1.1.37
   NAD + L-Malate <=> H+ + NADH + Oxaloacetate  (cytosol)
   Genes: gnl_DSMZ_unitig_0_quiver_consensus_2414239_2415225

2. acetyl-CoA:oxaloacetate C-acetyltransferase (thioester-hydrolysing), EC 2.3.3.3, 2.3.3.16, 2.3.3.1, 4.1.3.7
   H2O + Acetyl-CoA + Oxaloacetate => H+ + CoA + Citrate  (cytosol)
   Genes: gnl_DSMZ_unitig_0_quiver_consensus_672542_673810

3. citrate hydroxymutase, EC 4.2.1.3, 4.2.1.4
   Citrate <=> Isocitrate  (cytosol)
   Genes: gnl_DSMZ_unitig_0_quiver_consensus_1393184_1395997

4. Isocitrate:NADP+ oxidoreductase (decarboxylating), EC 1.1.1.42
   NADP + Isocitrate => CO2 + 2-Oxoglutarate + NADPH  (cytosol)
   Genes: gnl_DSMZ_unitig_0_quiver_consensus_2386316_2388526

5. 2-Oxoglutarate carboxy-lyase, EC 4.1.1.71
   H+ + 2-Oxoglutarate => CO2 + 4-Oxobutanoate  (cytosol)
   Genes: gnl_DSMZ_unitig_0_quiver_consensus_805729_802313

6. Succinate-semialdehyde:NADP+ oxidoreductase, EC 1.2.1.79
   H2O + NADP + 4-Oxobutanoate => 2 H+ + NADPH + Succinate  (cytosol)
   Genes: gnl_DSMZ_unitig_0_quiver_consensus_1021411_1022826 or gnl_DSMZ_unitig_0_quiver_consensus_1032989_1034404 or gnl_DSMZ_unitig_0_quiver_consensus_1567961_1566486 or gnl_DSMZ_unitig_0_quiver_consensus_2459018_2457528 or gnl_DSMZ_unitig_0_quiver_consensus_2879809_2881311 or gnl_DSMZ_unitig_0_quiver_consensus_3071938_3070481

7. fumarate reductase complex (i.e. FRD, involved in anaerobic respiration, repressed in aerobic respiration), EC 1.3.5.1
   Succinate + Ubiquinone-8 => Fumarate + Ubiquinol-8  (cytosol)
   Genes: gnl_DSMZ_unitig_0_quiver_consensus_2561822_2559876 or gnl_DSMZ_unitig_0_quiver_consensus_2628142_2626586

8. (S)-malate hydro-lyase (fumarate-forming), EC 4.2.1.2
   L-Malate <=> H2O + Fumarate  (cytosol)
   Genes: gnl_DSMZ_unitig_0_quiver_consensus_3036938_3035538

9. fumarate reductase, EC 1.3.5.1
   Fumarate + Menaquinol 8 => Succinate + Menaquinone 8  (cytosol)
   Genes: gnl_DSMZ_unitig_0_quiver_consensus_2559873_2559301 and (gnl_DSMZ_unitig_0_quiver_consensus_2561822_2559876 or gnl_DSMZ_unitig_0_quiver_consensus_2628142_2626586)

10. Succinic dehydrogenase, EC 1.3.5.1
   Succinate + Ubiquinone-6 => Fumarate + Ubiquinol-6  (cytosol)
   Genes: gnl_DSMZ_unitig_0_quiver_consensus_2561822_2559876 or gnl_DSMZ_unitig_0_quiver_consensus_2628142_2626586

11. fumarate reductase, EC 1.3.5.1
   Fumarate + 2-Demethylmenaquinol 8 => Succinate + 2-Demethylmenaquinone 8  (cytosol)
   Genes: gnl_DSMZ_unitig_0_quiver_consensus_2559873_2559301 and (gnl_DSMZ_unitig_0_quiver_consensus_2561822_2559876 or gnl_DSMZ_unitig_0_quiver_consensus_2628142_2626586)

12. succinate dehydrogenase (menaquinol 7:0 proton), EC 1.3.5.1
   Fumarate [cytosol] + mql7 [extracellular space] <=> Succinate [cytosol] + Menaquinone 7 [extracellular space]
   Genes: gnl_DSMZ_unitig_0_quiver_consensus_2559873_2559301 and (gnl_DSMZ_unitig_0_quiver_consensus_2561822_2559876 or gnl_DSMZ_unitig_0_quiver_consensus_2628142_2626586)

13. succinate dehydrogenase (methylmenaquinol 7: 0proton), EC 1.3.5.1
   Fumarate [cytosol] + methymenaquinol 7 [extracellular space] => Succinate [cytosol] + methylmenaquinone 7 [extracellular space]
   Genes: gnl_DSMZ_unitig_0_quiver_consensus_2559873_2559301 and (gnl_DSMZ_unitig_0_quiver_consensus_2561822_2559876 or gnl_DSMZ_unitig_0_quiver_consensus_2628142_2626586)

14. menaquinone biosynthesis protein-related, EC 4.1.1.71
   H+ + 2-Oxoglutarate + Isochorismate => CO2 + Pyruvate + SHCHC  (cytosol)
   Genes: gnl_DSMZ_unitig_0_quiver_consensus_805729_802313

15. Isocitrate:NADP+ oxidoreductase (decarboxylating), EC 1.1.1.42
   NADP + Isocitrate <=> H+ + NADPH + Oxalosuccinate  (cytosol)
   Genes: gnl_DSMZ_unitig_0_quiver_consensus_2386316_2388526

16. oxalosuccinate carboxy-lyase (2-oxoglutarate-forming), EC 1.1.1.42
   H+ + Oxalosuccinate => CO2 + 2-Oxoglutarate  (cytosol)
   Genes: gnl_DSMZ_unitig_0_quiver_consensus_2386316_2388526

17. Isocitrate:NADP+ oxidoreductase, EC 1.1.1.42
   NADP + D-threo-Isocitric acid <=> H+ + NADPH + Oxalosuccinate  (cytosol)
   Genes: gnl_DSMZ_unitig_0_quiver_consensus_2386316_2388526

18. Isocitrate:NADP+ oxidoreductase, EC 1.1.1.42
   NADP + D-erythro-Isocitric acid <=> H+ + NADPH + Oxalosuccinate  (cytosol)
   Genes: gnl_DSMZ_unitig_0_quiver_consensus_2386316_2388526

19. isocitrate hydro-lyase (cis-aconitate-forming), EC 4.2.1.3, 4.2.1.4
   Isocitrate <=> H2O + cis-Aconitate  (cytosol)
   Genes: gnl_DSMZ_unitig_0_quiver_consensus_1393184_1395997

20. citrate hydro-lyase (cis-aconitate-forming), EC 4.2.1.3, 4.2.1.4
   Citrate <=> H2O + cis-Aconitate  (cytosol)
   Genes: gnl_DSMZ_unitig_0_quiver_consensus_1393184_1395997

21. isocitrate hydro-lyase (cis-aconitate-forming), EC 4.2.1.3, 4.2.1.4
   D-threo-Isocitric acid <=> H2O + cis-Aconitate  (cytosol)
   Genes: gnl_DSMZ_unitig_0_quiver_consensus_1393184_1395997

22. isocitrate hydro-lyase (cis-aconitate-forming), EC 4.2.1.3, 4.2.1.4
   D-erythro-Isocitric acid <=> H2O + cis-Aconitate  (cytosol)
   Genes: gnl_DSMZ_unitig_0_quiver_consensus_1393184_1395997

23. citrate hydroxymutase, EC 4.2.1.3, 4.2.1.4
   Citrate <=> D-threo-Isocitric acid  (cytosol)
   Genes: gnl_DSMZ_unitig_0_quiver_consensus_1393184_1395997

24. Isocitrate:NADP+ oxidoreductase (decarboxylating), EC 1.1.1.42
   NADP + D-threo-Isocitric acid => CO2 + 2-Oxoglutarate + NADPH  (cytosol)
   Genes: gnl_DSMZ_unitig_0_quiver_consensus_2386316_2388526

25. citrate hydroxymutase, EC 4.2.1.3, 4.2.1.4
   Citrate <=> D-erythro-Isocitric acid  (cytosol)
   Genes: gnl_DSMZ_unitig_0_quiver_consensus_1393184_1395997

26. Isocitrate:NADP+ oxidoreductase (decarboxylating), EC 1.1.1.42
   NADP + D-erythro-Isocitric acid => CO2 + 2-Oxoglutarate + NADPH  (cytosol)
   Genes: gnl_DSMZ_unitig_0_quiver_consensus_2386316_2388526

27. alpha-ketoglutarate decarboxylase, EC 4.1.1.71
   CO2 + Succinatesemialdehyde-thiamindiphosphateanion => H+ + TPP + 2-Oxoglutarate  (cytosol)
   Genes: gnl_DSMZ_unitig_0_quiver_consensus_805729_802313

Genes: gnl_DSMZ_unitig_0_quiver_consensus_2386316_2388526, gnl_DSMZ_unitig_0_quiver_consensus_805729_802313, gnl_DSMZ_unitig_0_quiver_consensus_2414239_2415225, gnl_DSMZ_unitig_0_quiver_consensus_672542_673810, gnl_DSMZ_unitig_0_quiver_consensus_1021411_1022826, gnl_DSMZ_unitig_0_quiver_consensus_1032989_1034404, gnl_DSMZ_unitig_0_quiver_consensus_1567961_1566486, gnl_DSMZ_unitig_0_quiver_consensus_2459018_2457528, gnl_DSMZ_unitig_0_quiver_consensus_2879809_2881311, gnl_DSMZ_unitig_0_quiver_consensus_3071938_3070481, gnl_DSMZ_unitig_0_quiver_consensus_3036938_3035538, gnl_DSMZ_unitig_0_quiver_consensus_1393184_1395997, gnl_DSMZ_unitig_0_quiver_consensus_2559873_2559301, gnl_DSMZ_unitig_0_quiver_consensus_2561822_2559876, gnl_DSMZ_unitig_0_quiver_consensus_2628142_2626586